Murein Biosynthesis in an organism or community that the file does not name
Subsystem of SRR9220731.asm1 (Gibbons-Lab/2021_microbiome_course_data), a genome-scale metabolic model of an organism or community that the file does not name. It holds 5 reactions and 4 genes.
The model file names no subsystems; reactions are grouped by the subsystem or pathway that their identifiers have in BiGG, VMH, KEGG or MetaCyc, so a group may be only a fragment of its pathway.

1. Murein D,D-carboxypeptidase (murein5p3p) (periplasm), EC 3.4.16.4
   H2O + Two linked disacharide pentapeptide and tripeptide murein units (uncrosslinked, middle of chain) → D-Alanine + Two linked disacharide tetrapeptide and tripeptide murein units (uncrosslinked, middle of chain)  (periplasm)

2. Murein polymerizing transglycosylase
   2 Undecaprenyl-diphospho-N-acetylmuramoyl-(N-acetylglucosamine)-L-ala-D-glu-meso-2,6-diaminopimeloyl-D-ala-D-ala [cytosol] → 2 H+ [cytosol] + Two linked disacharide pentapeptide murein units (uncrosslinked, middle of chain) [periplasm] + 2 Undecaprenyl diphosphate [cytosol]
   Genes: k141_26_26 or k141_58_24 or k141_58_29 or (k141_26_26 and k141_58_24)

3. Murein crosslinking transpeptidase 1A:(A2pm->D-ala) (periplasm)
   Two linked disacharide pentapeptide murein units (uncrosslinked, middle of chain) → D-Alanine + Two disacharide linked murein units, pentapeptide crosslinked tetrapeptide (A2pm->D-ala) (middle of chain)  (periplasm)
   Genes: k141_26_26 or k141_30_17 or k141_58_29 or (k141_30_17 and k141_58_29)

4. Murein L,D-carboxypeptidase (murein5px4p) (periplasm), EC 3.4.17.13
   H2O + Two disacharide linked murein units, pentapeptide crosslinked tetrapeptide (A2pm->D-ala) (middle of chain) → D-Alanyl-D-alanine + Two disacharide linked murein units, tripeptide crosslinked tetrapeptide (A2pm->D-ala) (middle of chain)  (periplasm)

5. Murein crosslinking transpeptidase 1B:(A2pm->A2pm) (periplasm)
   Two linked disacharide pentapeptide murein units (uncrosslinked, middle of chain) → D-Alanyl-D-alanine + Two disacharide linked murein units, pentapeptide corsslinked tripeptide (A2pm->A2pm) (middle of chain)  (periplasm)
   Genes: k141_26_26